Phosphotransferase system (PTS) - Burkholderia cepacia ATCC 25416
KEGG pathway bcep02060
Organism: Burkholderia cepacia ATCC 25416 (Prokaryotes > Bacteria > Betaproteobacteria > Burkholderia)
Derived from the reference map by orthology, which does not show that the pathway is active here.
Class: Environmental Information Processing > Membrane transport

The phosphoenolpyruvate (PEP)-dependent phosphotransferase system (PTS) is a major mechanism used by bacteria for uptake of carbohydrates, particularly hexoses, hexitols, and disaccharides, where the source of energy is from PEP. The PTS consists of two general components, enzyme I (EI) and histidine phosphocarrier protein (HPr), and of membrane-bound sugar specific permeases (enzymes II). Each enzyme II (EII) complex consists of one or two hydrophobic integral membrane domains (domains C and D) and two hydrophilic domains (domains A and B). EII complexes may exist as distinct proteins or as a single multidomain protein. The PTS catalyzes the uptake of carbohydrates and their conversion into their respective phosphoesters during transport. There are four successive phosphoryl transfers in the PTS. Initial autophosphorylation of EI, using PEP as a substrate, is followed by transfer of the phosphoryl group from EI to HPr. EIIA catalyzes the self-phosphoryl transfer from HPr after which the phosphoryl group is transferred to histidine or cysteine residues of EIIB. The sugar is transported through the membrane-bound EIIC and is phosphorylated by the appropriate sugar-specific EIIB.

Interactions and regulation (reference wiring, genes placed by orthology)
* Key: -> activation, -| inhibition, => induced expression, =| repressed expression, --- binding, -+- dissociation, ..> indirect effect, -/- lost interaction, ... state change.
* APZ15_02180 [ptsI] -> APZ15_02185 [ptsH]/APZ15_36285 [ptsH] (phosphorylation)
* APZ15_02185 [ptsH]/APZ15_36285 [ptsH] -> APZ15_01970 [nagE]; APZ15_02190 [manXa] (phosphorylation)
* APZ15_02190 [manXa] is linked to D-Mannose 6-phosphate (relation type not given)
* APZ15_01970 [nagE] is linked to N-Acetyl-D-glucosamine 6-phosphate (relation type not given)
* APZ15_02180 [ptsI] -> APZ15_01975 [fruB]/APZ15_02185 [ptsH]/APZ15_36285 [ptsH] (phosphorylation)
* D-Mannose is linked to APZ15_02190 [manXa] (relation type not given)
* N-Acetyl-D-glucosamine is linked to APZ15_01970 [nagE] (relation type not given)
* Nitrogen is linked to APZ15_01830 [ptsN]/APZ15_21765 [ptsN] (relation type not given)

Genes
* APZ15_02180: phosphoenolpyruvate-protein phosphotransferase [K08483; EC 2.7.3.9]
* APZ15_02185: phosphocarrier protein HPr [K02784]
* APZ15_36285: phosphate ABC transporter permease [K02784]
* APZ15_01970: PTS N-acetyl-D-glucosamine transporter [K02804; EC 2.7.1.193]
* APZ15_02190: PTS fructose transporter subunit IIA [K02793; EC 2.7.1.191]
* APZ15_01975: PTS glucose transporter subunit IIA [K23993; EC 2.7.3.9, 2.7.1.202]
* APZ15_01830: PTS sugar transporter subunit IIA [K02806; EC 2.7.1.-]
* APZ15_21765: PTS fructose transporter subunit IIA [K02806; EC 2.7.1.-]
